Peptostreptococcus_stomatis_DSM_17678 (TobyL98/RP2_gutFBA): Heme synthesis
Organism: Peptostreptococcus stomatis DSM 17678
4 reactions and 4 genes.

1. coproporphyrinogen oxidase (O2 required) (CPPPGO), EC 1.3.3.3
   2 proton + O2 + Coproporphyrinogen III => 2 Water + 2 carbon dioxide + Protoporphyrinogen IX  (cytosol)
   Genes: g.2602.peg.720

2. porphobilinogen synthase (PPBNGS), EC 4.2.1.24
   2 5-Amino-4-oxopentanoate => 2 Water + proton + Porphobilinogen  (cytosol)
   Genes: g.2602.peg.370

3. hydroxymethylbilane synthase (HMBS), EC 2.5.1.61, 4.3.1.8
   Water + 4 Porphobilinogen => 4 Ammonium + Hydroxymethylbilane  (cytosol)
   Genes: g.2602.peg.426

4. uroporphyrinogen-III synthase (UPP3S), EC 4.2.1.75
   Hydroxymethylbilane => Water + Uroporphyrinogen III  (cytosol)
   Genes: g.2602.peg.246